One subsystem of Path2Models BMID000000142166, a genome-scale metabolic model of Chlamydia trachomatis D/SotonD1: 4 reactions and 2 genes.
The model assigns no subsystems; reactions are grouped by the KEGG pathway of their KEGG reaction, so a group may be only a fragment of its pathway. Arrows are two-way because the pipeline did not curate directions.

- nicotinate beta-D-ribonucleotide + H2O <=> beta-D-ribosylnicotinate + phosphate in the intracellular. Nicotinate D-ribonucleotide phosphohydrolase (EC 3.1.3.5), encoded by SOTOND1_00226.
- H2O + NADP(+) <=> NAD(+) + phosphate in the intracellular. NADP+ 2'-phosphohydrolase (EC 3.1.3.-), no gene assigned.
- H2O + NAD(+) <=> 2 H(+) + AMP + beta-nicotinamide D-ribonucleotide in the intracellular. NAD+ phosphohydrolase (EC 3.6.1.22, 3.6.1.9, 6.5.1.2), no gene assigned.
- H2O + beta-nicotinamide D-ribonucleotide <=> beta-nicotinamide D-riboside + phosphate in the intracellular. Nicotinamide ribonucleotide phosphohydrolase (EC 3.1.3.5), encoded by SOTOND1_00226 or MetaCyc_GJU4_229_MONOMER.

Subsystem: Nicotinate and nicotinamide metabolism